# Valine, leucine and isoleucine degradation - Streptomyces sp. F41
KEGG pathway stfi00280
Organism: Streptomyces sp. F41 (Prokaryotes > Bacteria > Actinomycetota > Streptomyces)
The steps and any description are KEGG's general ones. This genome's genes are matched to them by orthology.
Only part of this genome's gene assignments is listed here.
Class: Metabolism > Amino acid metabolism

Reactions
  4-Methyl-2-oxopentanoate + Thiamin diphosphate => 3-Methyl-1-hydroxybutyl-ThPP. 4-Methyl-2-oxopentanoate + Thiamin diphosphate <=> 3-Methyl-1-hydroxybutyl-ThPP + CO2 (R07601, EC 1.2.4.4). Catalysed by 2-oxoisovalerate dehydrogenase E1 component subunit alpha: pdhA (WID27_10745), pdhA (WID27_19320), pdhA (WID27_19405).
  3-Methyl-1-hydroxybutyl-ThPP + Enzyme N6-(lipoyl)lysine <=> [Dihydrolipoyllysine-residue (2-methylpropanoyl)transferase] S-(3-methylbutanoyl)dihydrolipoyllysine + Thiamin diphosphate (R07602, EC 1.2.4.4). Catalysed by 2-oxoisovalerate dehydrogenase E1 component subunit alpha: pdhA.
  Enzyme N6-(dihydrolipoyl)lysine => Enzyme N6-(lipoyl)lysine. Enzyme N6-(dihydrolipoyl)lysine + NAD+ <=> Enzyme N6-(lipoyl)lysine + NADH + H+ (R07618, EC 1.8.1.4). Catalysed by dihydrolipoyl dehydrogenase: lpdA (WID27_28565).
  3-Methyl-2-oxobutanoic acid + Thiamin diphosphate => 2-Methyl-1-hydroxypropyl-ThPP. 3-Methyl-2-oxobutanoic acid + Thiamin diphosphate <=> 2-Methyl-1-hydroxypropyl-ThPP + CO2 (R07599, EC 1.2.4.4). Catalysed by 2-oxoisovalerate dehydrogenase E1 component subunit alpha: pdhA.
  2-Methyl-1-hydroxypropyl-ThPP + Enzyme N6-(lipoyl)lysine <=> [Dihydrolipoyllysine-residue (2-methylpropanoyl)transferase] S-(2-methylpropanoyl)dihydrolipoyllysine + Thiamin diphosphate (R07600, EC 1.2.4.4). Catalysed by 2-oxoisovalerate dehydrogenase E1 component subunit alpha: pdhA.
  (S)-3-Methyl-2-oxopentanoic acid + Thiamin diphosphate => 2-Methyl-1-hydroxybutyl-ThPP. (S)-3-Methyl-2-oxopentanoic acid + Thiamin diphosphate <=> 2-Methyl-1-hydroxybutyl-ThPP + CO2 (R07603, EC 1.2.4.4). Catalysed by 2-oxoisovalerate dehydrogenase E1 component subunit alpha: pdhA.
  Enzyme N6-(lipoyl)lysine + 2-Methyl-1-hydroxybutyl-ThPP => [Dihydrolipoyllysine-residue (2-methylpropanoyl)transferase] S-(2-methylbutanoyl)dihydrolipoyllysine + Thiamin diphosphate. 2-Methyl-1-hydroxybutyl-ThPP + Enzyme N6-(lipoyl)lysine <=> [Dihydrolipoyllysine-residue (2-methylpropanoyl)transferase] S-(2-methylbutanoyl)dihydrolipoyllysine + Thiamin diphosphate (R07604, EC 1.2.4.4). Catalysed by 2-oxoisovalerate dehydrogenase E1 component subunit alpha: pdhA.
  2-Methylbut-2-enoyl-CoA => (2S,3S)-3-Hydroxy-2-methylbutanoyl-CoA. (2S,3S)-3-Hydroxy-2-methylbutanoyl-CoA <=> 2-Methylbut-2-enoyl-CoA + H2O (R04204, EC 4.2.1.17). Catalysed by 3-hydroxyacyl-CoA dehydrogenase / enoyl-CoA hydratase / 3-hydroxybutyryl-CoA epimerase: WID27_05075.
  (2S,3S)-3-Hydroxy-2-methylbutanoyl-CoA <=> 2-Methylacetoacetyl-CoA. (2S,3S)-3-Hydroxy-2-methylbutanoyl-CoA + NAD+ <=> 2-Methylacetoacetyl-CoA + NADH + H+ (R04203, EC 1.1.1.35). Catalysed by 3-hydroxyacyl-CoA dehydrogenase / enoyl-CoA hydratase / 3-hydroxybutyryl-CoA epimerase: WID27_05075.
  2-Methylprop-2-enoyl-CoA => (S)-3-Hydroxyisobutyryl-CoA. 2-Methylprop-2-enoyl-CoA + H2O <=> (S)-3-Hydroxyisobutyryl-CoA (R04224, EC 4.2.1.17). Catalysed by 3-hydroxyacyl-CoA dehydrogenase / enoyl-CoA hydratase / 3-hydroxybutyryl-CoA epimerase: WID27_05075.
  (S)-3-Hydroxyisobutyrate <=> (S)-Methylmalonate semialdehyde. (S)-3-Hydroxyisobutyrate + NAD+ <=> (S)-Methylmalonate semialdehyde + NADH + H+ (R05066, EC 1.1.1.31). Catalysed by 3-hydroxyisobutyrate dehydrogenase: mmsB (WID27_06320).
  3-Methylcrotonyl-CoA <=> 3-Hydroxyisovaleryl-CoA. 3-Hydroxyisovaleryl-CoA <=> 3-Methylcrotonyl-CoA + H2O (R04137, EC 4.2.1.17). Catalysed by 3-hydroxyacyl-CoA dehydrogenase / enoyl-CoA hydratase / 3-hydroxybutyryl-CoA epimerase: WID27_05075.
  L-3-Aminoisobutanoate <=> (S)-Methylmalonate semialdehyde. L-3-Aminoisobutanoate + 2-Oxoglutarate <=> (S)-Methylmalonate semialdehyde + L-Glutamate (R04188, EC 2.6.1.22). Catalysed by 4-aminobutyrate aminotransferase / (S)-3-amino-2-methylpropionate transaminase / 5-aminovalerate transaminase: gabT (WID27_09605).
